Nucleotide interconversion in Lactobacillus paracasei LC2W
Subsystem of AGORA2 Lactobacillus paracasei LC2W, a genome-scale metabolic model of Lactobacillus paracasei LC2W, version 2.01. It holds 68 reactions and 56 genes.
Reactions are grouped by the subsystem they have in other AGORA2 strains.

1. 2,3-Cyclic UMP 3-nucleotidohydrolase (23PDE2), EC 3.1.4.16
   2,3-cyclic UMP(1-) + H2O => 3-UMP(2-) + H+  (cytoplasm)
   Genes: LC2W_RS07435 or WP_003602188.1
   MetaNetX MNXR34

2. 2,3-Cyclic CMP 3-nucleotidohydrolase (23PDE4), EC 3.1.4.16
   2,3-Cyclic CMP + H2O => 3-cmp + H+  (cytoplasm)
   Genes: WP_003602188.1 or LC2W_RS07435
   MetaNetX MNXR35

3. 2,3-Cyclic AMP 3-nucleotidohydrolase (23PDE7), EC 3.1.4.16
   2,3-Cyclic AMP + H2O => 3-AMP(2-) + H+  (cytoplasm)
   Genes: WP_003602188.1 or LC2W_RS07435
   MetaNetX MNXR36

4. 2,3-Cyclic GMP 3-nucleotidohydrolase (23PDE9), EC 3.1.4.16
   2,3-Cyclic GMP + H2O => 3-GMP + H+  (cytoplasm)
   Genes: LC2W_RS07435 or WP_003602188.1
   MetaNetX MNXR37

5. Adenylate Kinase (ADK1), EC 2.7.4.3
   AMP + ATP <=> 2 ADP  (cytoplasm)
   Genes: 999378.3.2577_17.peg
   Rhea 12976; KEGG R00127; MetaNetX MNXR95450

6. adenylate kinase (Inorganic triphosphate) (ADK2), EC 2.7.4.3
   AMP + triphosphate(5-) <=> ADP + Diphosphate  (cytoplasm)
   Genes: LC2W_RS12650 or WP_012491983.1
   MetaNetX MNXR480

7. Adentylate Kinase (GTP) (ADK3), EC 2.7.4.10, 2.7.4.4
   AMP + GTP <=> ADP + GDP  (cytoplasm)
   Genes: 999378.3.2577_17.peg
   MetaNetX MNXR95452

8. Adenylate Cyclase (ADNCYC), EC 4.6.1.1
   ATP => 3,5-cyclic AMP(1-) + Diphosphate  (cytoplasm)
   Genes: WP_003601679.1 or LC2W_RS05000 or LC2W_RS05000 or WP_003601679.1
   Rhea 15392; KEGG R00089; MetaNetX MNXR95444

9. Adenosine Kinase (ADNK1), EC 2.7.1.20, 2.7.1.74
   Adenosine + ATP => ADP + AMP + H+  (cytoplasm)
   Genes: WP_003598999.1 or LC2W_RS09125
   Rhea 20827; KEGG R00185; MetaNetX MNXR95456

10. ADPribose Diphosphatase (ADPRDP), EC 3.6.1.13
   ADPribose + H2O => AMP + 2 H+ + alpha-D-Ribose 5-phosphate  (cytoplasm)
   Genes: WP_003572982.1 or WP_012491959.1 or WP_003605730.1 or LC2W_RS07825 or LC2W_RS12420 or WP_003568221.1 or WP_003599197.1 or WP_003576527.1 or LC2W_RS07130
   MetaNetX MNXR95480

11. 3, 5-Bisphosphate Nucleotidase (BPNT), EC 3.1.3.7, 3.1.3.97
   H2O + adenosine 3,5-bismonophosphate(4-) => AMP + phosphate  (cytoplasm)
   Rhea 10043; KEGG R00188; MetaNetX MNXR96321

12. ATPcytidine 5-Phosphotransferase (CYTDK1), EC 2.7.1.213, 2.7.1.48
   ATP + Cytidine => ADP + CMP + H+  (cytoplasm)
   Genes: LC2W_RS08935 or WP_003575382.1
   Rhea 24677; KEGG R00513; MetaNetX MNXR97041

13. cytidine kinase (GTP) (CYTDK2), EC 2.7.1.213, 2.7.1.48
   Cytidine + GTP => CMP + GDP + H+  (cytoplasm)
   Genes: LC2W_RS08935 or WP_003575382.1
   Rhea 28165; KEGG R00517; MetaNetX MNXR97042

14. Cytidylate Kinase (CMP) (CYTK1), EC 2.7.4.14, 2.7.4.25
   ATP + CMP <=> ADP + CDP  (cytoplasm)
   Genes: WP_003565355.1 or LC2W_RS07525
   Rhea 11603; KEGG R00512; MetaNetX MNXR97047

15. adenylate kinase (CTP) (ADK5)
   AMP + CTP <=> ADP + CDP  (cytoplasm)
   Genes: 999378.3.2577_17.peg

16. Nucleoside-Diphosphate Kinase (ATP:CDP) (NDPK3), EC 2.7.4.6
   ATP + CDP <=> ADP + CTP  (cytoplasm)
   Genes: LC2W_RS04025 or WP_003563911.1
   Rhea 25240; KEGG R00570; MetaNetX MNXR101936

17. ribonucleoside-triphosphate reductase (CTP) (RNTR3), EC 1.17.4.2
   CTP + Reduced thioredoxin => dCTP + H2O + Oxidized thioredoxin  (cytoplasm)
   Genes: LC2W_RS00620
   KEGG R02022; MetaNetX MNXR104076

18. adenylate kinase (dCTP) (ADK8)
   AMP + dCTP <=> ADP + dCDP  (cytoplasm)
   Genes: 999378.3.2577_17.peg

19. Cytidylate Kinase (dCMP) (CYTK2), EC 2.7.4.13, 2.7.4.14, 2.7.4.25
   ATP + dCMP <=> ADP + dCDP  (cytoplasm)
   Genes: WP_003565355.1 or LC2W_RS07525
   Rhea 25097; KEGG R01665; MetaNetX MNXR97053

20. Nucleoside-Diphosphate Kinase (ATP:dCDP) (NDPK7), EC 2.7.4.6
   ATP + dCDP <=> ADP + dCTP  (cytoplasm)
   Genes: LC2W_RS04025 or WP_003563911.1
   Rhea 27681; KEGG R02326; MetaNetX MNXR101939

21. Ribonucleoside-Diphosphate Reductase (CDP) (RNDR3), EC 1.17.4.1
   CDP + Reduced thioredoxin => dCDP + H2O + Oxidized thioredoxin  (cytoplasm)
   Genes: LC2W_RS07985 and LC2W_RS04070 and LC2W_RS07980
   KEGG R02024; MetaNetX MNXR104064

22. Deoxyadenosine Deaminase (DADA), EC 3.5.4.4
   2-deoxyadenosine + H2O + H+ => Deoxyinosine + Ammonium  (cytoplasm)
   Genes: LC2W_RS11355 or WP_003604684.1
   Rhea 28193; KEGG R02556; MetaNetX MNXR97076

23. Deoxyadenosine Kinase (DADNK), EC 2.7.1.145, 2.7.1.74, 2.7.1.76
   ATP + 2-deoxyadenosine => ADP + dAMP(2-) + H+  (cytoplasm)
   Genes: LC2W_RS06705 and LC2W_RS06705
   Rhea 23455; KEGG R02089; MetaNetX MNXR97079

24. ATP:AMP Phosphotransferase Ec:2.7.4.11 (r0345)
   ATP + dAMP(2-) <=> ADP + dADP  (cytoplasm)
   Genes: WP_012491983.1 or LC2W_RS12650
   MetaNetX MNXR68634

25. adenylate kinase (dATP) (ADK7)
   AMP + dATP <=> ADP + dADP  (cytoplasm)
   Genes: 999378.3.2577_17.peg

26. guanylate kinase (GMPdATP) (GK2), EC 2.7.4.8
   dATP + GMP <=> dADP + GDP  (cytoplasm)
   Genes: WP_003564691.1 or LC2W_RS08730 or WP_003585182.1 or LC2W_RS10415
   MetaNetX MNXR69139

27. Nucleoside-Diphosphate Kinase (ATP:dADP) (NDPK8), EC 2.7.4.6
   ATP + dADP <=> ADP + dATP  (cytoplasm)
   Genes: LC2W_RS04025 or WP_003563911.1
   Rhea 27677; KEGG R01137; MetaNetX MNXR101940

28. Deoxyuridine Kinase (ATP:Deoxyuridine) (DURIK1), EC 2.7.1.145, 2.7.1.21
   ATP + Deoxyuridine => ADP + dUMP + H+  (cytoplasm)
   Genes: WP_003564944.1 or LC2W_RS06465
   Rhea 28209; KEGG R02099; MetaNetX MNXR97817

29. Thymidylate Synthase (TMDS), EC 2.1.1.45
   dUMP + 5,10-Methylenetetrahydrofolate => 7,8-Dihydrofolate + dTMP  (cytoplasm)
   Genes: 999378.3.1522_20.peg
   KEGG R02101; MetaNetX MNXR104889

30. DTMP Kinase (DTMPK), EC 2.7.4.12, 2.7.4.13, 2.7.4.9
   ATP + dTMP => ADP + dTDP  (cytoplasm)
   Genes: LC2W_RS11620 or WP_003580656.1
   Rhea 13520; KEGG R02094; MetaNetX MNXR97804

31. adenylate kinase (dTTP) (ADK10)
   AMP + dTTP <=> ADP + dTDP  (cytoplasm)
   Genes: 999378.3.2577_17.peg

32. Nucleoside-Diphosphate Kinase (ATP:dTDP) (NDPK4), EC 2.7.4.6
   ATP + dTDP <=> ADP + dTTP  (cytoplasm)
   Genes: LC2W_RS04025 or WP_003563911.1
   Rhea 27685; KEGG R02093; MetaNetX MNXR101937

33. ATP:dUMP Phosphotransferase (URIDK3), EC 3.2.1.18
   ATP + dUMP <=> ADP + dUDP  (cytoplasm)
   Genes: WP_003585182.1 or LC2W_RS10415 or WP_003564691.1 or LC2W_RS08730
   MetaNetX MNXR70065

34. adenylate kinase (dUTP) (ADK11)
   AMP + dUTP <=> ADP + dUDP  (cytoplasm)
   Genes: 999378.3.2577_17.peg

35. Nucleoside-Diphosphate Kinase (ATP:dUDP) (NDPK6), EC 2.7.4.6
   ATP + dUDP <=> ADP + dUTP  (cytoplasm)
   Genes: LC2W_RS04025 or WP_003563911.1
   Rhea 28585; KEGG R02331; MetaNetX MNXR101938

36. Deoxyuridine Phosphorylase (DURIPP), EC 2.4.2.1, 2.4.2.2, 2.4.2.3, 2.4.2.4
   Deoxyuridine + phosphate <=> 2-Deoxy-D-ribose 1-phosphate + uracil  (cytoplasm)
   Genes: LC2W_RS01365 or WP_012491876.1 or LC2W_RS11350 or WP_003563103.1
   Rhea 22827; KEGG R02484; MetaNetX MNXR97818

37. Guanosine ribohydrolase (GNNUC), EC 3.2.2.1
   Guanosine + H2O => Guanine + D-ribose  (cytoplasm)
   Genes: LC2W_RS01880
   MetaNetX MNXR69180

38. Inosine hydrolase (INSH), EC 3.2.2.8
   H2O + Inosine => Hypoxanthine + D-ribose  (cytoplasm)
   Genes: LC2W_RS01880 or WP_003599001.1
   MetaNetX MNXR69281

39. Nucleoside-Diphosphate Kinase (ATP:GDP) (NDPK1), EC 2.7.4.6
   ATP + GDP <=> ADP + GTP  (cytoplasm)
   Genes: LC2W_RS04025 or WP_003563911.1
   Rhea 27689; KEGG R00330; MetaNetX MNXR96119

40. Nucleoside-Diphosphate Kinase (ATP:DIDP) (NDPK10), EC 2.7.4.6
   ATP + dIDP <=> ADP + dITP(4-)  (cytoplasm)
   Genes: WP_003563911.1
   Rhea 30942; KEGG R03530; MetaNetX MNXR101934

41. Nucleoside-Diphosphate Kinase (ATP:UDP) (NDPK2), EC 2.7.4.6
   ATP + UDP <=> ADP + UTP  (cytoplasm)
   Genes: 999378.3.812_16.peg
   Rhea 25101; KEGG R00156; MetaNetX MNXR101935

42. CTP Synthase (NH3) (CTPS1), EC 6.3.4.2
   ATP + Ammonium + UTP => ADP + CTP + 2 H+ + phosphate  (cytoplasm)
   Genes: LC2W_RS13085 or WP_012492174.1 or LC2W_RS14465
   Rhea 16600; KEGG R00571; MetaNetX MNXR96944

43. UTPcytidine 5-phosphotransferase (CYTDK4), EC 2.7.1.48
   Cytidine + UTP => CMP + H+ + UDP  (cytoplasm)
   Genes: LC2W_RS08935 or WP_003575382.1
   MetaNetX MNXR73672

44. ribonucleoside-triphosphate reductase (UTP) (RNTR4), EC 1.17.4.2
   Reduced thioredoxin + UTP => dUTP + H2O + Oxidized thioredoxin  (cytoplasm)
   Genes: LC2W_RS00620
   KEGG R02023; MetaNetX MNXR104079

45. Uridine triphosphate:AMP phosphotransferase (UTPATPT), EC 2.7.4.10
   AMP + UTP <=> ADP + UDP  (cytoplasm)
   Genes: 999378.3.2577_17.peg
   MetaNetX MNXR73615

46. ATP:nucleoside-phosphate phosphotransferase (NPPH)
   ATP + Nucleoside phosphate <=> ADP + Nucleoside diphosphate  (cytoplasm)
   Genes: LC2W_RS08730 or WP_003564691.1 or LC2W_RS10415 or WP_003585182.1

47. Purine-Nucleoside Phosphorylase (Adenosine) (PUNP1), EC 2.4.2.1
   Adenosine + phosphate <=> Adenine + alpha-D-Ribose 1-phosphate  (cytoplasm)
   Genes: LC2W_RS01365 or WP_003563103.1
   Rhea 27645; KEGG R01561; MetaNetX MNXR103343

48. Purine-Nucleoside Phosphorylase (Xanthosine) (PUNP7), EC 2.4.2.-, 2.4.2.1
   phosphate + xanthosine <=> alpha-D-Ribose 1-phosphate + Xanthine  (cytoplasm)
   Genes: LC2W_RS01365 or WP_003563103.1
   Rhea 27641; KEGG R02297; MetaNetX MNXR103349

49. Ribonucleoside-Diphosphate Reductase (ADP) (RNDR1), EC 1.17.4.1
   ADP + Reduced thioredoxin => dADP + H2O + Oxidized thioredoxin  (cytoplasm)
   Genes: LC2W_RS07985 and LC2W_RS07980 and LC2W_RS04070
   KEGG R02017; MetaNetX MNXR104060

50. Ribonucleoside-Diphosphate Reductase (GDP) (RNDR2), EC 1.17.4.1
   GDP + Reduced thioredoxin => dGDP + H2O + Oxidized thioredoxin  (cytoplasm)
   Genes: LC2W_RS04070 and LC2W_RS07980 and LC2W_RS07985
   KEGG R02019; MetaNetX MNXR104062

51. adenylate kinase (dGTP) (ADK9)
   AMP + dGTP <=> ADP + dGDP  (cytoplasm)
   Genes: 999378.3.2577_17.peg

52. Deoxyguanylate Kinase (dGMP:ATP) (DGK1), EC 2.7.4.12, 2.7.4.13, 2.7.4.8
   ATP + dGMP <=> ADP + dGDP  (cytoplasm)
   Genes: WP_003585182.1 or LC2W_RS10415 or LC2W_RS08730 or WP_003564691.1 or LC2W_RS08730 or WP_003564691.1 or WP_003585182.1 or LC2W_RS10415
   Rhea 12700; KEGG R02090; MetaNetX MNXR97320

53. Nucleoside-Diphosphate Kinase (ATP:dGDP) (NDPK5), EC 2.7.4.6
   ATP + dGDP <=> ADP + dGTP  (cytoplasm)
   Genes: LC2W_RS04025 or WP_003563911.1
   Rhea 27693; KEGG R01857; MetaNetX MNXR96118

54. Ribonucleoside-Diphosphate Reductase (UDP) (RNDR4), EC 1.17.4.1
   Reduced thioredoxin + UDP => dUDP + H2O + Oxidized thioredoxin  (cytoplasm)
   Genes: LC2W_RS04070 and LC2W_RS07980 and LC2W_RS07985
   KEGG R02018; MetaNetX MNXR104066

55. ribonucleoside-triphosphate reductase (ATP) (RNTR1), EC 1.17.4.2
   ATP + Reduced thioredoxin => dATP + H2O + Oxidized thioredoxin  (cytoplasm)
   Genes: LC2W_RS00620
   KEGG R02014; MetaNetX MNXR104070

56. ribonucleoside-triphosphate reductase (GTP) (RNTR2), EC 1.17.4.2
   GTP + Reduced thioredoxin => dGTP + H2O + Oxidized thioredoxin  (cytoplasm)
   Genes: LC2W_RS00620
   KEGG R02020; MetaNetX MNXR104073

57. Thymidine Kinase (ATP:Thymidine) (TMDK1), EC 2.7.1.145, 2.7.1.21
   ATP + Thymidine => ADP + dTMP + H+  (cytoplasm)
   Genes: LC2W_RS06465 or WP_003564944.1
   KEGG R01567; MetaNetX MNXR104885

58. UMP Kinase (UMPK), EC 2.7.4.14, 2.7.4.22, 2.7.4.4
   ATP + UMP <=> ADP + UDP  (cytoplasm)
   Genes: LC2W_RS12650 or WP_012491983.1 or LC2W_RS08730 or WP_003564691.1 or LC2W_RS10415 or WP_003585182.1
   KEGG R00158; MetaNetX MNXR105118

59. ATP:Deoxyguanosine 5-Phosphotransferase (r0456), EC 2.7.1.113
   ATP + Deoxyguanosine => ADP + dGMP + H+  (cytoplasm)
   Genes: (LC2W_RS06705 and LC2W_RS06705) or LC2W_RS06705
   MetaNetX MNXR1527

60. Guanosine Aminohydrolase (r1384), EC 3.5.4.15
   Guanosine + H2O + H+ <=> Ammonium + xanthosine  (cytoplasm)
   Genes: LC2W_RS07780 or WP_003565465.1
   KEGG R02145; MetaNetX MNXR105466

61. Xanthosine hydrolase (XTSNH), EC 3.2.2.8
   H2O + xanthosine => D-ribose + Xanthine  (cytoplasm)
   Genes: LC2W_RS01880
   MetaNetX MNXR70077

62. Adenylosuccinate Synthase (ADSS), EC 6.3.4.4
   L-aspartate + GTP + IMP => N6-(1,2-Dicarboxyethyl)-AMP + GDP + 2 H+ + phosphate  (cytoplasm)
   Genes: 999378.3.111.peg
   Rhea 15756; KEGG R01135; MetaNetX MNXR95495

63. ITPcytidine 5-phosphotransferase (CYTDK3), EC 2.7.4.14
   Cytidine + ITP(3-) => CMP + H+ + IDP(3-)  (cytoplasm)
   Genes: WP_003565355.1 or LC2W_RS07525
   MetaNetX MNXR73711

64. Nucleoside-Diphosphate Kinase (ATP:IDP) (NDPK9), EC 2.7.4.6
   ATP + IDP(3-) <=> ADP + ITP(3-)  (cytoplasm)
   Genes: LC2W_RS04025 or WP_003563911.1
   Rhea 30350; KEGG R00722; MetaNetX MNXR101941

65. Guanylate Kinase (GMP:ATP) (GK1), EC 2.7.4.8
   ATP + GMP <=> ADP + GDP  (cytoplasm)
   Genes: LC2W_RS10415 or WP_003585182.1 or WP_003564691.1 or LC2W_RS08730 or WP_003585182.1 or LC2W_RS10415 or WP_003564691.1 or LC2W_RS08730
   Rhea 20783; KEGG R00332; MetaNetX MNXR100144

66. GMP Reductase (GMPR), EC 1.7.1.7
   GMP + 2 H+ + NADPH => IMP + NADP+ + Ammonium  (cytoplasm)
   Genes: 999378.3.988.peg
   Rhea 17188; KEGG R01134; MetaNetX MNXR100382

67. IMP Dehydrogenase (IMPD), EC 1.1.1.205
   H2O + IMP + NAD+ => H+ + NADH + Xanthosine 5-phosphate  (cytoplasm)
   Genes: 999378.3.2070_19.peg
   Rhea 11711; KEGG R01130; MetaNetX MNXR100830

68. GMP Synthase (GMPS2), EC 6.3.5.2
   ATP + L-glutamine + H2O + Xanthosine 5-phosphate => AMP + L-glutamate + GMP + 2 H+ + Diphosphate  (cytoplasm)
   Genes: 999378.3.206_17.peg
   Rhea 11683; KEGG R01231; MetaNetX MNXR100384